A KEGG organism pathway
Organism: Listeria monocytogenes CLIP 80459 (serotype 4b) (Prokaryotes > Bacteria > Bacilli > Listeria)
The steps and any description are KEGG's general ones. This genome's genes are matched to them by orthology.

[Reactions]
- L-Tyrosine => L-Tyrosyl-tRNA(Tyr). ATP + L-Tyrosine + tRNA(Tyr) <=> AMP + Diphosphate + L-Tyrosyl-tRNA(Tyr) (R02918, EC 6.1.1.1). Catalysed by tyrosyl-tRNA synthetase: tyrS (Lm4b_01609).
- L-Alanine => L-Alanyl-tRNA. ATP + L-Alanine + tRNA(Ala) <=> AMP + Diphosphate + L-Alanyl-tRNA (R03038, EC 6.1.1.7). Catalysed by alanyl-tRNA synthetase: alaS (Lm4b_01514).
- L-Arginine => L-Arginyl-tRNA(Arg). ATP + L-Arginine + tRNA(Arg) <=> AMP + Diphosphate + L-Arginyl-tRNA(Arg) (R03646, EC 6.1.1.19). Catalysed by arginyl-tRNA synthetase: argS (Lm4b_02529).
- L-Asparagine => L-Asparaginyl-tRNA(Asn). ATP + L-Asparagine + tRNA(Asn) <=> AMP + Diphosphate + L-Asparaginyl-tRNA(Asn) (R03648, EC 6.1.1.22). Catalysed by asparaginyl-tRNA synthetase: ansB (Lm4b_01913).
- L-Asparaginyl-tRNA(Asn) => L-Aspartyl-tRNA(Asn). L-Asparaginyl-tRNA(Asn) + L-Glutamate + Orthophosphate + ADP <=> L-Aspartyl-tRNA(Asn) + L-Glutamine + ATP + H2O (R04212, EC 6.3.5.6). Catalysed by aspartyl-tRNA(Asn)/glutamyl-tRNA(Gln) amidotransferase subunit A: gatA (Lm4b_01769); aspartyl-tRNA(Asn)/glutamyl-tRNA(Gln) amidotransferase subunit B: gatB (Lm4b_01768); aspartyl-tRNA(Asn)/glutamyl-tRNA(Gln) amidotransferase subunit C: gatC (Lm4b_01770).
- L-Cysteine => L-Cysteinyl-tRNA(Cys). ATP + L-Cysteine + tRNA(Cys) <=> AMP + Diphosphate + L-Cysteinyl-tRNA(Cys) (R03650, EC 6.1.1.16). Catalysed by cysteinyl-tRNA synthetase: cysS (Lm4b_00259).
- L-Glutamate => L-Glutamyl-tRNA(Gln). ATP + L-Glutamate + tRNA(Gln) <=> AMP + Diphosphate + L-Glutamyl-tRNA(Gln) (R03651, EC 6.1.1.24). Catalysed by nondiscriminating glutamyl-tRNA synthetase: gltX (Lm4b_00257).
- Glutaminyl-tRNA => L-Glutamyl-tRNA(Gln). Glutaminyl-tRNA + L-Glutamate + Orthophosphate + ADP <=> L-Glutamyl-tRNA(Gln) + L-Glutamine + ATP + H2O (R03905, EC 6.3.5.7). Catalysed by aspartyl-tRNA(Asn)/glutamyl-tRNA(Gln) amidotransferase subunit A: gatA; aspartyl-tRNA(Asn)/glutamyl-tRNA(Gln) amidotransferase subunit B: gatB; aspartyl-tRNA(Asn)/glutamyl-tRNA(Gln) amidotransferase subunit C: gatC.
- Glycine => Glycyl-tRNA(Gly). ATP + Glycine + tRNA(Gly) <=> AMP + Diphosphate + Glycyl-tRNA(Gly) (R03654, EC 6.1.1.14). Catalysed by glycyl-tRNA synthetase alpha chain: glyQ (Lm4b_01469); glycyl-tRNA synthetase beta chain: glyS (Lm4b_01468).
- L-Histidine => L-Histidyl-tRNA(His). ATP + L-Histidine + tRNA(His) <=> AMP + Diphosphate + L-Histidyl-tRNA(His) (R03655, EC 6.1.1.21). Catalysed by histidyl-tRNA synthetase: hisS (Lm4b_01530).
- L-Isoleucine => L-Isoleucyl-tRNA(Ile). ATP + L-Isoleucine + tRNA(Ile) <=> AMP + Diphosphate + L-Isoleucyl-tRNA(Ile) (R03656, EC 6.1.1.5). Catalysed by isoleucyl-tRNA synthetase: ileS (Lm4b_02031).
- L-Leucine => L-Leucyl-tRNA. ATP + L-Leucine + tRNA(Leu) <=> AMP + Diphosphate + L-Leucyl-tRNA (R03657, EC 6.1.1.4). Catalysed by leucyl-tRNA synthetase: leuS (Lm4b_01673).
- L-Lysine => L-Lysyl-tRNA. ATP + L-Lysine + tRNA(Lys) <=> AMP + Diphosphate + L-Lysyl-tRNA (R03658, EC 6.1.1.6). Catalysed by lysyl-tRNA synthetase, class II: lysS (Lm4b_00226).
- L-Methionine => L-Methionyl-tRNA. ATP + L-Methionine + tRNA(Met) <=> AMP + Diphosphate + L-Methionyl-tRNA (R03659, EC 6.1.1.10). Catalysed by methionyl-tRNA synthetase: metS (Lm4b_00174).
- L-Methionyl-tRNA + 10-Formyltetrahydrofolate <=> Tetrahydrofolate + N-Formylmethionyl-tRNA (R03940, EC 2.1.2.9). Catalysed by methionyl-tRNA formyltransferase: fmt (Lm4b_01839).
- L-Phenylalanine => L-Phenylalanyl-tRNA(Phe). ATP + L-Phenylalanine + tRNA(Phe) <=> AMP + Diphosphate + L-Phenylalanyl-tRNA(Phe) (R03660, EC 6.1.1.20). Catalysed by phenylalanyl-tRNA synthetase alpha chain: pheS (Lm4b_01226); phenylalanyl-tRNA synthetase beta chain: pheT (Lm4b_01227).
- L-Proline => L-Prolyl-tRNA(Pro). ATP + L-Proline + tRNA(Pro) <=> AMP + Diphosphate + L-Prolyl-tRNA(Pro) (R03661, EC 6.1.1.15). Catalysed by prolyl-tRNA synthetase: proS (Lm4b_01327).
- L-Serine => L-Seryl-tRNA(Ser). ATP + L-Serine + tRNA(Ser) <=> AMP + Diphosphate + L-Seryl-tRNA(Ser) (R03662, EC 6.1.1.11). Catalysed by seryl-tRNA synthetase: serS (Lm4b_02721).
- L-Threonine => L-Threonyl-tRNA(Thr). ATP + L-Threonine + tRNA(Thr) <=> AMP + Diphosphate + L-Threonyl-tRNA(Thr) (R03663, EC 6.1.1.3). Catalysed by threonyl-tRNA synthetase: thrS (Lm4b_01570).
- L-Tryptophan => L-Tryptophanyl-tRNA(Trp). ATP + L-Tryptophan + tRNA(Trp) <=> AMP + Diphosphate + L-Tryptophanyl-tRNA(Trp) (R03664, EC 6.1.1.2). Catalysed by tryptophanyl-tRNA synthetase: trpS (Lm4b_02225).
- L-Valine => L-Valyl-tRNA(Val). ATP + L-Valine + tRNA(Val) <=> AMP + Diphosphate + L-Valyl-tRNA(Val) (R03665, EC 6.1.1.9). Catalysed by valyl-tRNA synthetase: valS (Lm4b_01563).
- L-Aspartate => L-Aspartyl-tRNA(Asp). tRNA(Asp) + L-Aspartate + ATP <=> L-Aspartyl-tRNA(Asp) + Diphosphate + AMP (R05577, EC 6.1.1.12). Catalysed by aspartyl-tRNA synthetase: aspS (Lm4b_01529).
- L-Glutamate => L-Glutamyl-tRNA(Glu). tRNA(Glu) + L-Glutamate + ATP <=> L-Glutamyl-tRNA(Glu) + Diphosphate + AMP (R05578, EC 6.1.1.24). Catalysed by nondiscriminating glutamyl-tRNA synthetase: gltX.
- L-Serine => L-Seryl-tRNA(Sec). ATP + L-Serine + tRNA(Sec) <=> AMP + Diphosphate + L-Seryl-tRNA(Sec) (R08218, EC 6.1.1.11). Catalysed by seryl-tRNA synthetase: serS.

[Other genes on the map]
- Lm4b_t00010: tRNA-Ala [K14218]
- Lm4b_t00030: tRNA-Ala [K14218]
- Lm4b_t00060: tRNA-Ala [K14218]
- Lm4b_t00065: tRNA-Ala [K14218]
- Lm4b_t00008: tRNA-Arg [K14219]
- Lm4b_t00017: tRNA-Arg [K14219]
- Lm4b_t00032: tRNA-Arg [K14219]
- Lm4b_t00039: tRNA-Arg [K14219]
- Lm4b_t00062: tRNA-Arg [K14219]
- Lm4b_t00012: tRNA-Asn [K14220]
- Lm4b_t00020: tRNA-Asn [K14220]
- Lm4b_t00059: tRNA-Asn [K14220]
- Lm4b_t00064: tRNA-Asn [K14220]
- Lm4b_t00015: tRNA-Asp [K14221]
- Lm4b_t00025: tRNA-Asp [K14221]
- Lm4b_t00054: tRNA-Asp [K14221]
- Lm4b_t00047: tRNA-Cys [K14222]
- Lm4b_t00044: tRNA-Gln [K14223]
- Lm4b_t00049: tRNA-Gln [K14223]
- Lm4b_t00014: tRNA-Glu [K14224]
- Lm4b_t00018: tRNA-Glu [K14224]
- Lm4b_t00041: tRNA-Glu [K14224]
- Lm4b_t00057: tRNA-Glu [K14224]
- Lm4b_t00006: tRNA-Gly [K14225]
- Lm4b_t00016: tRNA-Gly [K14225]
- Lm4b_t00022: tRNA-Gly [K14225]
- Lm4b_t00034: tRNA-Gly [K14225]
- Lm4b_t00048: tRNA-Gly [K14225]
- Lm4b_t00023: tRNA-His [K14226]
- Lm4b_t00050: tRNA-His [K14226]
- Lm4b_t00021: tRNA-Ile [K14227]
- Lm4b_t00061: tRNA-Ile [K14227]
- Lm4b_t00066: tRNA-Ile [K14227]
- Lm4b_t00005: tRNA-Leu [K14228]
- Lm4b_t00007: tRNA-Leu [K14228]
- Lm4b_t00033: tRNA-Leu [K14228]
- Lm4b_t00035: tRNA-Leu [K14228]
- Lm4b_t00040: tRNA-Leu [K14228]
- Lm4b_t00046: tRNA-Leu [K14228]
- Lm4b_t00001: tRNA-Lys [K14229]
- Lm4b_t00004: tRNA-Lys [K14229]
- Lm4b_t00036: tRNA-Lys [K14229]
- Lm4b_t00045: tRNA-Lys [K14229]
- Lm4b_t00026: tRNA-Met [K14230]
- Lm4b_t00028: tRNA-Met [K14230]
- Lm4b_t00029: tRNA-Met [K14230]
- Lm4b_t00055: tRNA-Met [K14230]
- Lm4b_t00024: tRNA-Phe [K14231]
- Lm4b_t00053: tRNA-Phe [K14231]
- Lm4b_t00009: tRNA-Pro [K14232]
- Lm4b_t00031: tRNA-Pro [K14232]
- Lm4b_t00011: tRNA-Ser [K14233]
- Lm4b_t00013: tRNA-Ser [K14233]
- Lm4b_t00019: tRNA-Ser [K14233]
- Lm4b_t00027: tRNA-Ser [K14233]
- Lm4b_t00058: tRNA-Ser [K14233]
- Lm4b_t00003: tRNA-Thr [K14234]
- Lm4b_t00037: tRNA-Thr [K14234]
- Lm4b_t00042: tRNA-Thr [K14234]
- Lm4b_t00063: tRNA-Thr [K14234]
- Lm4b_t00051: tRNA-Trp [K14235]
- Lm4b_t00043: tRNA-Tyr [K14236]
- Lm4b_t00052: tRNA-Tyr [K14236]
- Lm4b_t00002: tRNA-Val [K14237]
- Lm4b_t00038: tRNA-Val [K14237]
- Lm4b_t00056: tRNA-Val [K14237]
- Lm4b_t00067: tRNA-Val [K14237]

This pathway is Aminoacyl-tRNA biosynthesis - Listeria monocytogenes CLIP 80459 (serotype 4b).
KEGG pathway lmc00970
Class: Genetic Information Processing > Translation
